BPE_RA10 (Devlin-Moyer/macaw), a genome-scale metabolic model of an organism or community that the file does not name: subsystems with one or two reactions (part 5 of 5)

propanoyl-CoA degradation II
1. 3-hydroxypropionyl-CoA dehydratase;D-specific acryloyl-CoA hydratase (RXN-6383), EC 4.2.1.116
   3-hydroxypropanoyl-CoA <=> acryloyl-CoA + H2O  (system)
   Genes: BP0627 or BP3844

UTP and CTP dephosphorylation I
1. CTP synthase;CTP synthetase (CTPSYN-RXN), EC 6.3.4.2
   ATP + L-glutamine + UTP + H2O => ADP + CTP + L-glutamate + 2 H+ + phosphate  (system)
   Genes: BP2389

UTP and CTP dephosphorylation II
1. CTP synthase;CTP synthetase (CTPSYN-RXN), EC 6.3.4.2
   ATP + L-glutamine + UTP + H2O => ADP + CTP + L-glutamate + 2 H+ + phosphate  (system)
   Genes: BP2389

biotin biosynthesis from 8-amino-7-oxononanoate II
1. biotin synthase (2.8.1.6-RXN), EC 2.8.1.6
   dethiobiotin + 2 Reduced-2Fe-2S-Ferredoxins + 2 S-adenosyl-L-methionine + S-sulfanyl-[sulfur acceptor] => biotin + 2 5'-deoxyadenosine + 2 L-methionine + 2 Oxidized-2Fe-2S-Ferredoxins + Unsulfurated-Sulfur-Acceptors  (system)
   Genes: BP2718

CMP-legionaminate biosynthesis I
1. L-glutaminemdashD-fructose-6-phosphate aminotransferase;glutamine:fructose-6-phosphate amidotransferase;D-glucosamine-6-phosphate synthase;glucosamine:fructose-6-phosphate aminotransferase;glucosamine-fructose-6-phosphate aminotransferase (L-GLN-FRUCT-6-P-AMINOTRANS-RXN), EC 2.6.1.16
   beta-D-fructofuranose 6-phosphate + L-glutamine <=> D-Glucosamine phosphate + L-glutamate  (system)
   Genes: BP0666
2. phosphoglucosamine mutase (5.4.2.10-RXN), EC 5.4.2.10
   D-Glucosamine phosphate <=> D-glucosamine 1-phosphate  (system)
   Genes: BP1075

4-toluenecarboxylate degradation
1. 4-carboxybenzyl alcohol dehydrogenase (COLCYD-RXN)
   4-carboxybenzyl alcohol + NAD+ <=> 4-carboxybenzaldehyde + NADH + H+  (system)
   Genes: BP0466

fermentation to 2-methylbutanoate
1. 3-hydroxy-2-methylbutyryl-CoA dehydrogenase;2-methylacetoacetyl-coenzyme A reductase (1.1.1.178-RXN), EC 1.1.1.178
   (2S,3S)-3-hydroxy-2-methylbutanoyl-CoA + NAD+ <=> 2-methylacetoacetyl-CoA + NADH + H+  (system)
   Genes: BP2770

L-phenylalanine degradation I (aerobic)
1. pterin-4-alpha-carbinolamine dehydratase;pterin-4alpha-carbinolamine dehydratase (RXN-7908), EC 4.2.1.96
   4alpha-hydroxy-tetrahydrobiopterin => 7,8-di-H-biopterin + H2O  (system)
   Genes: BP3325

UDP-alpha-D-glucuronate biosynthesis (from UDP-glucose)
1. UDP-glucose 6-dehydrogenase;UDP-glucose dehydrogenase (UGD-RXN), EC 1.1.1.22
   UDP-alpha-D-glucose + 2 NAD+ + H2O => 2 NADH + 3 H+ + UDP-alpha-D-glucuronate  (system)
   Genes: BP3728

3,6-anhydro-alpha-L-galactopyranose degradation
1. 2-dehydro-3-deoxy-D-gluconate 5-dehydrogenase;2,5-didehydro-3-deoxy-L-galactonate 5-reductase;2-keto-3-deoxy-D-gluconate dehydrogenase (1.1.1.127-RXN), EC 1.1.1.127
   2-dehydro-3-deoxy-D-gluconate + NAD+ <=> 3-deoxy-D-glycero-2,5-hexodiulosonate + NADH + H+  (system)
   Genes: BP2454

4-deoxy-L-threo-hex-4-enopyranuronate degradation
1. 2-dehydro-3-deoxy-D-gluconate 5-dehydrogenase;2,5-didehydro-3-deoxy-L-galactonate 5-reductase;2-keto-3-deoxy-D-gluconate dehydrogenase (1.1.1.127-RXN), EC 1.1.1.127
   2-dehydro-3-deoxy-D-gluconate + NAD+ <=> 3-deoxy-D-glycero-2,5-hexodiulosonate + NADH + H+  (system)
   Genes: BP2454

L-citrulline degradation
1. ornithine carbamoyltransferase;ornithine carbamoyltransferase, catabolic;L-ornithine carbamoyltransferase (ORNCARBAMTRANSFER-RXN), EC 2.1.3.3
   carbamoyl phosphate + L-ornithine <=> L-citrulline + H+ + phosphate  (system)
   Genes: BP3538

nicotine degradation I (pyridine pathway)
1. 4-aminobutyrate aminotransferase;gamma-aminobutyrate transaminase;4-aminobutyrate transaminase (GABATRANSAM-RXN), EC 2.6.1.19
   2-oxoglutarate + 4-aminobutanoate <=> L-glutamate + succinate semialdehyde  (system)
   Genes: BP1977 or BP2298
2. 6-hydroxypseudooxynicotine dehydrogenase (R162-RXN), EC 1.5.99.14
   an oxidized electron carrier + 6-hydroxypseudooxynicotine + H2O => 2,6-dihydroxypseudooxynicotine + A(H2)  (system)
   Genes: BP0591

4-aminobutanoate degradation II
1. 4-aminobutyrate aminotransferase;gamma-aminobutyrate transaminase;4-aminobutyrate transaminase (GABATRANSAM-RXN), EC 2.6.1.19
   2-oxoglutarate + 4-aminobutanoate <=> L-glutamate + succinate semialdehyde  (system)
   Genes: BP1977 or BP2298

GABA shunt
1. 4-aminobutyrate aminotransferase;gamma-aminobutyrate transaminase;4-aminobutyrate transaminase (GABATRANSAM-RXN), EC 2.6.1.19
   2-oxoglutarate + 4-aminobutanoate <=> L-glutamate + succinate semialdehyde  (system)
   Genes: BP1977 or BP2298

4-aminobutanoate degradation I
1. 4-aminobutyrate aminotransferase;gamma-aminobutyrate transaminase;4-aminobutyrate transaminase (GABATRANSAM-RXN), EC 2.6.1.19
   2-oxoglutarate + 4-aminobutanoate <=> L-glutamate + succinate semialdehyde  (system)
   Genes: BP1977 or BP2298

L-lactaldehyde degradation (anaerobic)
1. L-lactaldehyde reductase;L-1,2-propanediol oxidoreductase (LACTALDREDUCT-RXN), EC 1.1.1.77
   NAD+ + (S)-propane-1,2-diol <=> (S)-lactaldehyde + NADH + H+  (system)
   Genes: BP2820

penicillin G and penicillin V biosynthesis
1. phenylacetyl-CoA ligase;phenylacetate-CoA ligase (RXN-10819), EC 6.2.1.30
   ATP + coenzyme A + phenylacetate => AMP + phenylacetyl-CoA + diphosphate  (system)
   Genes: BP2675

phenylacetate degradation II (anaerobic)
1. phenylacetyl-CoA ligase;phenylacetate-CoA ligase (RXN-10819), EC 6.2.1.30
   ATP + coenzyme A + phenylacetate => AMP + phenylacetyl-CoA + diphosphate  (system)
   Genes: BP2675

L-phenylalanine degradation IV (mammalian, via side chain)
1. phenylacetyl-CoA ligase;phenylacetate-CoA ligase (RXN-10819), EC 6.2.1.30
   ATP + coenzyme A + phenylacetate => AMP + phenylacetyl-CoA + diphosphate  (system)
   Genes: BP2675

4-chloro-2-methylphenoxyacetate degradation
1. 4-chloro-2-methylphenoxyacetate dioxygenase (RXN-9864)
   2-oxoglutarate + 4-chloro-2-methylphenoxyacetate + oxygen => CO2 + 2-methyl-4-chlorophenol + glyoxylate + succinate  (system)
   Genes: BP1665

gamma-resorcylate degradation I
1. gamma-resorcylate decarboxylase (RXN-17555), EC 4.1.1.103
   gamma-resorcylate + H+ <=> CO2 + resorcinol  (system)
   Genes: BP0578

gamma-resorcylate degradation II
1. gamma-resorcylate decarboxylase (RXN-17555), EC 4.1.1.103
   gamma-resorcylate + H+ <=> CO2 + resorcinol  (system)
   Genes: BP0578

ubiquinol-9 biosynthesis (prokaryotic)
1. 5-demethoxyubiquinol hydroxylase (RXN-9243)
   6-methoxy-3-methyl-2-all-trans-nonaprenyl-1,4-benzoquinol + A(H2) + oxygen => an oxidized electron carrier + 3-demethylubiquinol-9 + H2O  (system)
   Genes: BP3152

ubiquinol-9 biosynthesis (eukaryotic)
1. 5-demethoxyubiquinol hydroxylase (RXN-9243)
   6-methoxy-3-methyl-2-all-trans-nonaprenyl-1,4-benzoquinol + A(H2) + oxygen => an oxidized electron carrier + 3-demethylubiquinol-9 + H2O  (system)
   Genes: BP3152

oleate biosynthesis IV (anaerobic)
1. (R)-3-hydroxydodecanoyl-[acp] dehydratase;(R)3-hydroxydodecanoyl-[acp]-[acyl-carrier protein]hydro-lyase (trans-dodeca-2-enoyl-[acyl-carrier-protein]-forming);(3R)-3-hydroxydodecanoyl dehydratase;3-hydroxydodecanoyl-[acyl-carrier protein] dehydratase;(3R)-3-hydroxydodecanoyl-[acyl-carrier protein] dehydratase (RXN-9533), EC 2.3.1.86, 2.3.1.85, 4.2.1.59
   D-3-Hydroxydodecanoyl-[acp] => (2E)-Dodecenoyl-[acp] + H2O  (system)
   Genes: BP1430

cardiolipin biosynthesis I
1. cardiolipin synthase (CARDIOLIPSYN-RXN)
   2 L-1-PHOSPHATIDYL-GLYCEROL => CARDIOLIPIN + glycerol  (system)
   Genes: BP0711 or BP1339
2. phosphatidylglycerophosphate synthase;phosphatidylglycerolphosphate synthase;CDP-diacylglycerol--glycerol-3-phosphate 3-phosphatidyltransferase;CDP-diacylglycerol glycerol-3-phosphate 3-phosphatidyltransferase (PHOSPHAGLYPSYN-RXN), EC 2.7.8.5
   CDP-DAG + sn-glycerol 3-phosphate => CMP + 1-(3-sn-phosphatidyl)-sn-glycerol 3-phosphate + H+  (system)
   Genes: BP2082

3-hydroxy-4-methyl-anthranilate biosynthesis II
1. indoleamine 2,3-dioxygenase;tryptophan dioxygenase;tryptophan 2,3-dioxygenase (RXN-8665), EC 1.13.11.11, 1.13.11.52
   oxygen + L-tryptophan => N-formylkynurenine  (system)
   Genes: BP1233

3-hydroxy-4-methyl-anthranilate biosynthesis I
1. indoleamine 2,3-dioxygenase;tryptophan dioxygenase;tryptophan 2,3-dioxygenase (RXN-8665), EC 1.13.11.11, 1.13.11.52
   oxygen + L-tryptophan => N-formylkynurenine  (system)
   Genes: BP1233

L-tryptophan degradation to 2-amino-3-carboxymuconate semialdehyde
1. indoleamine 2,3-dioxygenase;tryptophan dioxygenase;tryptophan 2,3-dioxygenase (RXN-8665), EC 1.13.11.11, 1.13.11.52
   oxygen + L-tryptophan => N-formylkynurenine  (system)
   Genes: BP1233

inosine 5'-phosphate degradation
1. inosine-5'-monophosphate dehydrogenase;IMP dehydrogenase (IMP-DEHYDROG-RXN), EC 1.1.1.205
   IMP + NAD+ + H2O <=> NADH + H+ + XMP  (system)
   Genes: BP2625

adenosine nucleotides degradation I
1. inosine-5'-monophosphate dehydrogenase;IMP dehydrogenase (IMP-DEHYDROG-RXN), EC 1.1.1.205
   IMP + NAD+ + H2O <=> NADH + H+ + XMP  (system)
   Genes: BP2625

methylthiopropanoate degradation I (cleavage)
1. 3-methylmercaptopropionyl-CoA dehydrogenase (RXN-12572)
   3-(methylthio)propionyl-CoA + FAD + H+ => 3-(methylthio)acryloyl-CoA + FADH2  (system)
   Genes: BP0964
   Evidence: PMID 21562561

iso-bile acids biosynthesis II
1. 3-oxo-lithocholate 3-dehydrogenase;isolithocholate 3-dehydrogenase (RXN-17395), EC 1.1.1.393
   isolithocholate + NADP+ <=> 3-oxo-5beta-cholan-24-oate + NADPH + H+  (system)
   Genes: BP1581
2. 3-oxo-deoxycholate 3-dehydrogenase (RXN-17387), EC 1.1.1.393
   isodeoxycholate + NADP+ <=> 12alpha-hydroxy-3-oxo-5beta-cholan-24-oate + NADPH + H+  (system)
   Genes: BP1581

NAD salvage pathway II
1. NMN amidohydrolase (NMNAMIDOHYDRO-RXN), EC 3.5.1.42
   beta-nicotinamide D-ribonucleotide + H2O => ammonium + beta-nicotinate D-ribonucleotide  (system)
   Genes: BP3489

toluene degradation to benzoyl-CoA (anaerobic)
1. phenylitaconyl-CoA hydratase (RXN-902), EC 4.2.1.17
   (E)-2-benzylidenesuccinyl-CoA + H2O => 2-carboxymethyl-3-hydroxyphenylpropanoyl-CoA  (system)
   Genes: BP3706
2. 3-hydroxyacyl-CoA dehydrogenase (RXN-905), EC 1.1.1.35
   2-carboxymethyl-3-hydroxyphenylpropanoyl-CoA + NAD+ => benzoylsuccinyl-CoA + NADH + H+  (system)
   Genes: BP0219 or BP2554

2,5-xylenol and 3,5-xylenol degradation
1. (R)-2-methylmalate hydro-lyase (2-methylmaleate-forming) (R-2-METHYLMALATE-DEHYDRATASE-RXN), EC 4.2.1.35
   (R)-citramalate <=> citraconate + H2O  (system)
   Genes: BP1356 or BP1482

dTDP-L-daunosamine biosynthesis
1. dTDP-glucose 4,6-dehydratase;dTDP-glucose-4,6-dehydratase;dTDP-D-glucose 4,6-dehydratase (DTDPGLUCDEHYDRAT-RXN), EC 4.2.1.46
   dTDP-alpha-D-glucose => dTDP-4-dehydro-6-deoxy-alpha-D-glucopyranose + H2O  (system)
   Genes: BP0109
2. dTDP-4-dehydrorhamnose 3,5-epimerase;dTDP-4-dehydro-6-deoxy-alpha-D-glucose 3,5-epimerase;dTDP-4-keto-6-deoxyglucose 3,5-epimerase;dTDP-4-dehydro-6-deoxy-glucose-3,5-epimerase (DTDPDEHYDRHAMEPIM-RXN), EC 5.1.3.13
   dTDP-4-dehydro-6-deoxy-alpha-D-glucopyranose => dTDP-4-dehydro-beta-L-rhamnose  (system)
   Genes: BP0107

dTDP-D-ravidosamine and dTDP-4-acetyl-D-ravidosamine biosynthesis
1. dTDP-glucose 4,6-dehydratase;dTDP-glucose-4,6-dehydratase;dTDP-D-glucose 4,6-dehydratase (DTDPGLUCDEHYDRAT-RXN), EC 4.2.1.46
   dTDP-alpha-D-glucose => dTDP-4-dehydro-6-deoxy-alpha-D-glucopyranose + H2O  (system)
   Genes: BP0109

dTDP-beta-L-digitoxose biosynthesis
1. dTDP-glucose 4,6-dehydratase;dTDP-glucose-4,6-dehydratase;dTDP-D-glucose 4,6-dehydratase (DTDPGLUCDEHYDRAT-RXN), EC 4.2.1.46
   dTDP-alpha-D-glucose => dTDP-4-dehydro-6-deoxy-alpha-D-glucopyranose + H2O  (system)
   Genes: BP0109

dTDP-D-forosamine biosynthesis
1. dTDP-glucose 4,6-dehydratase;dTDP-glucose-4,6-dehydratase;dTDP-D-glucose 4,6-dehydratase (DTDPGLUCDEHYDRAT-RXN), EC 4.2.1.46
   dTDP-alpha-D-glucose => dTDP-4-dehydro-6-deoxy-alpha-D-glucopyranose + H2O  (system)
   Genes: BP0109

dTDP-D-olivose, dTDP-D-oliose and dTDP-D-mycarose biosynthesis
1. dTDP-glucose 4,6-dehydratase;dTDP-glucose-4,6-dehydratase;dTDP-D-glucose 4,6-dehydratase (DTDPGLUCDEHYDRAT-RXN), EC 4.2.1.46
   dTDP-alpha-D-glucose => dTDP-4-dehydro-6-deoxy-alpha-D-glucopyranose + H2O  (system)
   Genes: BP0109

dTDP-L-olivose biosynthesis
1. dTDP-glucose 4,6-dehydratase;dTDP-glucose-4,6-dehydratase;dTDP-D-glucose 4,6-dehydratase (DTDPGLUCDEHYDRAT-RXN), EC 4.2.1.46
   dTDP-alpha-D-glucose => dTDP-4-dehydro-6-deoxy-alpha-D-glucopyranose + H2O  (system)
   Genes: BP0109

dTDP-L-megosamine biosynthesis
1. dTDP-glucose 4,6-dehydratase;dTDP-glucose-4,6-dehydratase;dTDP-D-glucose 4,6-dehydratase (DTDPGLUCDEHYDRAT-RXN), EC 4.2.1.46
   dTDP-alpha-D-glucose => dTDP-4-dehydro-6-deoxy-alpha-D-glucopyranose + H2O  (system)
   Genes: BP0109

dTDP-beta-L-4-epi-vancosamine biosynthesis
1. dTDP-glucose 4,6-dehydratase;dTDP-glucose-4,6-dehydratase;dTDP-D-glucose 4,6-dehydratase (DTDPGLUCDEHYDRAT-RXN), EC 4.2.1.46
   dTDP-alpha-D-glucose => dTDP-4-dehydro-6-deoxy-alpha-D-glucopyranose + H2O  (system)
   Genes: BP0109

dTDP-N-acetylthomosamine biosynthesis
1. dTDP-glucose 4,6-dehydratase;dTDP-glucose-4,6-dehydratase;dTDP-D-glucose 4,6-dehydratase (DTDPGLUCDEHYDRAT-RXN), EC 4.2.1.46
   dTDP-alpha-D-glucose => dTDP-4-dehydro-6-deoxy-alpha-D-glucopyranose + H2O  (system)
   Genes: BP0109

dTDP-D-desosamine biosynthesis
1. dTDP-glucose 4,6-dehydratase;dTDP-glucose-4,6-dehydratase;dTDP-D-glucose 4,6-dehydratase (DTDPGLUCDEHYDRAT-RXN), EC 4.2.1.46
   dTDP-alpha-D-glucose => dTDP-4-dehydro-6-deoxy-alpha-D-glucopyranose + H2O  (system)
   Genes: BP0109

dTDP-L-mycarose biosynthesis
1. dTDP-glucose 4,6-dehydratase;dTDP-glucose-4,6-dehydratase;dTDP-D-glucose 4,6-dehydratase (DTDPGLUCDEHYDRAT-RXN), EC 4.2.1.46
   dTDP-alpha-D-glucose => dTDP-4-dehydro-6-deoxy-alpha-D-glucopyranose + H2O  (system)
   Genes: BP0109

dTDP-6-deoxy-alpha-D-allose biosynthesis
1. dTDP-glucose 4,6-dehydratase;dTDP-glucose-4,6-dehydratase;dTDP-D-glucose 4,6-dehydratase (DTDPGLUCDEHYDRAT-RXN), EC 4.2.1.46
   dTDP-alpha-D-glucose => dTDP-4-dehydro-6-deoxy-alpha-D-glucopyranose + H2O  (system)
   Genes: BP0109

dTDP-alpha-D-mycaminose biosynthesis
1. dTDP-glucose 4,6-dehydratase;dTDP-glucose-4,6-dehydratase;dTDP-D-glucose 4,6-dehydratase (DTDPGLUCDEHYDRAT-RXN), EC 4.2.1.46
   dTDP-alpha-D-glucose => dTDP-4-dehydro-6-deoxy-alpha-D-glucopyranose + H2O  (system)
   Genes: BP0109

dTDP-3-acetamido-3,6-dideoxy-alpha-D-glucose biosynthesis
1. dTDP-glucose 4,6-dehydratase;dTDP-glucose-4,6-dehydratase;dTDP-D-glucose 4,6-dehydratase (DTDPGLUCDEHYDRAT-RXN), EC 4.2.1.46
   dTDP-alpha-D-glucose => dTDP-4-dehydro-6-deoxy-alpha-D-glucopyranose + H2O  (system)
   Genes: BP0109

dTDP-N-acetylviosamine biosynthesis
1. dTDP-glucose 4,6-dehydratase;dTDP-glucose-4,6-dehydratase;dTDP-D-glucose 4,6-dehydratase (DTDPGLUCDEHYDRAT-RXN), EC 4.2.1.46
   dTDP-alpha-D-glucose => dTDP-4-dehydro-6-deoxy-alpha-D-glucopyranose + H2O  (system)
   Genes: BP0109

dTDP-D-beta-fucofuranose biosynthesis
1. dTDP-glucose 4,6-dehydratase;dTDP-glucose-4,6-dehydratase;dTDP-D-glucose 4,6-dehydratase (DTDPGLUCDEHYDRAT-RXN), EC 4.2.1.46
   dTDP-alpha-D-glucose => dTDP-4-dehydro-6-deoxy-alpha-D-glucopyranose + H2O  (system)
   Genes: BP0109

dTDP-4-O-demethyl-beta-L-noviose biosynthesis
1. dTDP-glucose 4,6-dehydratase;dTDP-glucose-4,6-dehydratase;dTDP-D-glucose 4,6-dehydratase (DTDPGLUCDEHYDRAT-RXN), EC 4.2.1.46
   dTDP-alpha-D-glucose => dTDP-4-dehydro-6-deoxy-alpha-D-glucopyranose + H2O  (system)
   Genes: BP0109
2. dTDP-4-dehydrorhamnose 3,5-epimerase;dTDP-4-dehydro-6-deoxy-alpha-D-glucose 3,5-epimerase;dTDP-4-keto-6-deoxyglucose 3,5-epimerase;dTDP-4-dehydro-6-deoxy-glucose-3,5-epimerase (DTDPDEHYDRHAMEPIM-RXN), EC 5.1.3.13
   dTDP-4-dehydro-6-deoxy-alpha-D-glucopyranose => dTDP-4-dehydro-beta-L-rhamnose  (system)
   Genes: BP0107

dTDP-L-rhamnose biosynthesis II
1. dTDP-glucose 4,6-dehydratase;dTDP-glucose-4,6-dehydratase;dTDP-D-glucose 4,6-dehydratase (DTDPGLUCDEHYDRAT-RXN), EC 4.2.1.46
   dTDP-alpha-D-glucose => dTDP-4-dehydro-6-deoxy-alpha-D-glucopyranose + H2O  (system)
   Genes: BP0109

dTDP-3-acetamido-alpha-D-fucose biosynthesis
1. dTDP-glucose 4,6-dehydratase;dTDP-glucose-4,6-dehydratase;dTDP-D-glucose 4,6-dehydratase (DTDPGLUCDEHYDRAT-RXN), EC 4.2.1.46
   dTDP-alpha-D-glucose => dTDP-4-dehydro-6-deoxy-alpha-D-glucopyranose + H2O  (system)
   Genes: BP0109

formate oxidation to CO2
1. NAD-dependent formate dehydrogenase (1.2.1.2-RXN), EC 1.2.1.2
   formate + NAD+ <=> CO2 + NADH  (system)
   Genes: BP1513

oxalate degradation III
1. NAD-dependent formate dehydrogenase (1.2.1.2-RXN), EC 1.2.1.2
   formate + NAD+ <=> CO2 + NADH  (system)
   Genes: BP1513

3-phenylpropanoate and 3-(3-hydroxyphenyl)propanoate degradation to 2-oxopent-4-enoate
1. 3-phenylpropionate dioxygenase (HCAMULTI-RXN), EC 1.14.12.19
   3-phenylpropanoate + NADH + oxygen + H+ => 3-(5,6-dihydroxycyclohexa-1,3-dien-1-yl)propanoate + NAD+  (system)
   Genes: BP0585

3-dehydroquinate biosynthesis I
1. 3-deoxy-7-phosphoheptulonate synthase;DAHP synthase (DAHPSYN-RXN), EC 2.5.1.54
   D-erythrose 4-phosphate + phosphoenolpyruvate + H2O <=> 3-deoxy-D-arabino-heptulosonate 7-phosphate + phosphate  (system)
   Genes: BP2908
2. 3-dehydroquinate synthase (3-DEHYDROQUINATE-SYNTHASE-RXN), EC 4.2.3.4
   3-deoxy-D-arabino-heptulosonate 7-phosphate => 3-dehydroquinate + phosphate  (system)
   Genes: BP3657

glycine biosynthesis II
1. glycine decarboxylase;glycine dehydrogenase (GCVP-RXN), EC 1.4.4.2
   glycine + PROTEIN-LIPOYLLYSINE + H+ <=> AMINOMETHYLDIHYDROLIPOYL-GCVH + CO2  (system)
   Genes: BP0197

4-hydroxymandelate degradation
1. (S)-2-hydroxy-2-(4-hydroxyphenyl)acetate:acceptor 2-oxidoreductase;(S)-mandelate dehydrogenase (4-HYDROXYMANDELATE-OXY-RXN)
   (S)-4-hydroxymandelate + ETR-Quinones => 2-(4-hydroxyphenyl)-2-oxoacetate + ETR-Quinols  (system)
   Genes: BP1293 or BP1669

taurine degradation IV
1. taurine dioxygenase (RXN0-299), EC 1.14.11.17
   2-oxoglutarate + oxygen + taurine => CO2 + 2-aminoacetaldehyde + H+ + sulfite + succinate  (system)
   Genes: BP3856

2-acetamido-4-amino-2,4,6-trideoxy-alpha-D-galactosyl-diphospho-ditrans,octacis-undecaprenol biosynthesis
1. undecaprenyl-phosphate 2-acetamido-4-amino-2,4,6-trideoxy-alpha-D-galactose phosphotransferase;UDP-acetamido-4-amino-6-deoxygalactopyranose transferase (RXN-15377)
   UDP-2-acetamido-4-amino-2,4,6-trideoxy-alpha-D-galactose + di-trans,octa-cis-undecaprenyl phosphate => 2-acetamido-4-amino-2,4,6-trideoxy-alpha-D-galactosyl-diphospho-ditrans,octacis-undecaprenol + UMP  (system)
   Genes: BP0087
   Evidence: PMID 23458065
2. UDP-N-acetylglucosamine C-6 dehydratase;UDP-N-acetylglucosamine 4,6-dehydratase (configuration-retaining) (RXN-13252), EC 4.2.1.135
   UDP-N-acetyl-alpha-D-glucosamine => UDP-2-acetamido-2,6-dideoxy-alpha-D-xylo-hex4-ulose + H2O  (system)
   Genes: BP0082
   Evidence: PMID 6286454, 16286454, 21506607

nicotinate degradation III
1. 3-methylitaconate Delta-isomerase (METHYLITACONATE-DELTA-ISOMERASE-RXN), EC 5.3.3.6
   (R)-3-methylitaconate => dimethylmaleate  (system)
   Genes: BP0922 or BP2370
2. 2,3-dimethylmalate lyase (23-DIMETHYLMALATE-LYASE-RXN), EC 4.1.3.32
   (2R,3S)-2,3-dimethylmalate => propanoate + pyruvate  (system)
   Genes: BP0718

CDP-4-dehydro-3,6-dideoxy-D-glucose biosynthesis
1. CDP-4-dehydro-6-deoxyglucose reductase (1.17.1.1-RXN), EC 1.17.1.1
   CDP-4-dehydro-6-deoxy-D-glucose + NADH-P-OR-NOP + H+ => CDP-4-dehydro-3,6-dideoxy-D-glucose + NAD(P)+ + H2O  (system)
   Genes: BP0362 or BP1817

adenosine deoxyribonucleotides de novo biosynthesis
1. dADP kinase (DADPKIN-RXN), EC 2.7.4.6
   ATP + dADP => ADP + dATP  (system)
   Genes: BP2202

adenosine deoxyribonucleotides de novo biosynthesis II
1. dADP kinase (DADPKIN-RXN), EC 2.7.4.6
   ATP + dADP => ADP + dATP  (system)
   Genes: BP2202

ammonia assimilation cycle I
1. glutamate synthase (NADH-dependent) (GLUTAMATE-SYNTHASE-NADH-RXN), EC 1.4.1.14
   2-oxoglutarate + L-glutamine + NADH + H+ => 2 L-glutamate + NAD+  (system)
   Genes: BP3753 or BP3754

L-glutamate biosynthesis IV
1. glutamate synthase (NADH-dependent) (GLUTAMATE-SYNTHASE-NADH-RXN), EC 1.4.1.14
   2-oxoglutarate + L-glutamine + NADH + H+ => 2 L-glutamate + NAD+  (system)
   Genes: BP3753 or BP3754

L-lysine degradation X
1. lysine decarboxylase;L-lysine decarboxylase (LYSDECARBOX-RXN), EC 4.1.1.18
   L-lysine + H+ => cadaverine + CO2  (system)
   Genes: BP0190

L-lysine degradation I
1. lysine decarboxylase;L-lysine decarboxylase (LYSDECARBOX-RXN), EC 4.1.1.18
   L-lysine + H+ => cadaverine + CO2  (system)
   Genes: BP0190

bisucaberin biosynthesis
1. lysine decarboxylase;L-lysine decarboxylase (LYSDECARBOX-RXN), EC 4.1.1.18
   L-lysine + H+ => cadaverine + CO2  (system)
   Genes: BP0190

desferrioxamine E biosynthesis
1. lysine decarboxylase;L-lysine decarboxylase (LYSDECARBOX-RXN), EC 4.1.1.18
   L-lysine + H+ => cadaverine + CO2  (system)
   Genes: BP0190

desferrioxamine B biosynthesis
1. lysine decarboxylase;L-lysine decarboxylase (LYSDECARBOX-RXN), EC 4.1.1.18
   L-lysine + H+ => cadaverine + CO2  (system)
   Genes: BP0190

lupanine biosynthesis
1. lysine decarboxylase;L-lysine decarboxylase (LYSDECARBOX-RXN), EC 4.1.1.18
   L-lysine + H+ => cadaverine + CO2  (system)
   Genes: BP0190

aminopropylcadaverine biosynthesis
1. lysine decarboxylase;L-lysine decarboxylase (LYSDECARBOX-RXN), EC 4.1.1.18
   L-lysine + H+ => cadaverine + CO2  (system)
   Genes: BP0190

ketogluconate metabolism
1. 2,5-diketo-D-gluconate reductase;2,5-didehydrogluconate reductase (2-keto-L-gulonate forming) (RXN0-7020), EC 1.1.1.346
   2,5-didehydro-D-gluconate + NADPH + H+ => 2-keto-L-gulonate + NADP+  (system)
   Genes: BP0900 or BP1609
   Evidence: PMID 3597405, 10427017, 9618487

L-ascorbate biosynthesis VI (engineered pathway)
1. 2,5-diketo-D-gluconate reductase;2,5-didehydrogluconate reductase (2-keto-L-gulonate forming) (RXN0-7020), EC 1.1.1.346
   2,5-didehydro-D-gluconate + NADPH + H+ => 2-keto-L-gulonate + NADP+  (system)
   Genes: BP0900 or BP1609
   Evidence: PMID 3597405, 10427017, 9618487
2. gluconate 2-dehydrogenase;D-gluconate dehydrogenase (GLUCONATE-2-DEHYDROGENASE-RXN), EC 1.1.99.3
   an oxidized electron carrier + D-gluconate => 2-keto-D-gluconate + A(H2)  (system)
   Genes: BP0692

UDP-yelosamine biosynthesis
1. UDP-N-acetylglucosamine C-6 dehydratase;UDP-N-acetylglucosamine 4,6-dehydratase (configuration-retaining) (RXN-13252), EC 4.2.1.135
   UDP-N-acetyl-alpha-D-glucosamine => UDP-2-acetamido-2,6-dideoxy-alpha-D-xylo-hex4-ulose + H2O  (system)
   Genes: BP0082
   Evidence: PMID 6286454, 16286454, 21506607

UDP-N-acetyl-alpha-D-fucosamine biosynthesis
1. UDP-N-acetylglucosamine C-6 dehydratase;UDP-N-acetylglucosamine 4,6-dehydratase (configuration-retaining) (RXN-13252), EC 4.2.1.135
   UDP-N-acetyl-alpha-D-glucosamine => UDP-2-acetamido-2,6-dideoxy-alpha-D-xylo-hex4-ulose + H2O  (system)
   Genes: BP0082
   Evidence: PMID 6286454, 16286454, 21506607

UDP-N,N'-diacetylbacillosamine biosynthesis
1. UDP-N-acetylglucosamine C-6 dehydratase;UDP-N-acetylglucosamine 4,6-dehydratase (configuration-retaining) (RXN-13252), EC 4.2.1.135
   UDP-N-acetyl-alpha-D-glucosamine => UDP-2-acetamido-2,6-dideoxy-alpha-D-xylo-hex4-ulose + H2O  (system)
   Genes: BP0082
   Evidence: PMID 6286454, 16286454, 21506607

UDP-N-acetyl-alpha-D-quinovosamine biosynthesis
1. UDP-N-acetylglucosamine C-6 dehydratase;UDP-N-acetylglucosamine 4,6-dehydratase (configuration-retaining) (RXN-13252), EC 4.2.1.135
   UDP-N-acetyl-alpha-D-glucosamine => UDP-2-acetamido-2,6-dideoxy-alpha-D-xylo-hex4-ulose + H2O  (system)
   Genes: BP0082
   Evidence: PMID 6286454, 16286454, 21506607

L-lactaldehyde degradation (aerobic)
1. L-lactate dehydrogenase (L-LACTDEHYDROGFMN-RXN)
   ETR-Quinones + (S)-lactate => ETR-Quinols + pyruvate  (system)
   Genes: BP0484
   Evidence: PMID 15911532

L-cysteine degradation II
1. L-cysteine desulfhydrase (RXN-15129)
   L-cysteine => 2-aminoprop-2-enoate + hydrogen sulfide + H+  (system)
   Genes: BP0112 or BP0815 or BP0958

cardiolipin biosynthesis II
1. phosphatidylglycerophosphate synthase;phosphatidylglycerolphosphate synthase;CDP-diacylglycerol--glycerol-3-phosphate 3-phosphatidyltransferase;CDP-diacylglycerol glycerol-3-phosphate 3-phosphatidyltransferase (PHOSPHAGLYPSYN-RXN), EC 2.7.8.5
   CDP-DAG + sn-glycerol 3-phosphate => CMP + 1-(3-sn-phosphatidyl)-sn-glycerol 3-phosphate + H+  (system)
   Genes: BP2082

cardiolipin biosynthesis III
1. phosphatidylglycerophosphate synthase;phosphatidylglycerolphosphate synthase;CDP-diacylglycerol--glycerol-3-phosphate 3-phosphatidyltransferase;CDP-diacylglycerol glycerol-3-phosphate 3-phosphatidyltransferase (PHOSPHAGLYPSYN-RXN), EC 2.7.8.5
   CDP-DAG + sn-glycerol 3-phosphate => CMP + 1-(3-sn-phosphatidyl)-sn-glycerol 3-phosphate + H+  (system)
   Genes: BP2082
2. cardiolipin synthase (RXN0-7012)
   L-1-PHOSPHATIDYL-ETHANOLAMINE + L-1-PHOSPHATIDYL-GLYCEROL => CARDIOLIPIN + ethanolamine  (system)
   Genes: BP3092

phosphatidylglycerol biosynthesis I (plastidic)
1. phosphatidylglycerophosphate synthase;phosphatidylglycerolphosphate synthase;CDP-diacylglycerol--glycerol-3-phosphate 3-phosphatidyltransferase;CDP-diacylglycerol glycerol-3-phosphate 3-phosphatidyltransferase (PHOSPHAGLYPSYN-RXN), EC 2.7.8.5
   CDP-DAG + sn-glycerol 3-phosphate => CMP + 1-(3-sn-phosphatidyl)-sn-glycerol 3-phosphate + H+  (system)
   Genes: BP2082

phosphatidylglycerol biosynthesis II (non-plastidic)
1. phosphatidylglycerophosphate synthase;phosphatidylglycerolphosphate synthase;CDP-diacylglycerol--glycerol-3-phosphate 3-phosphatidyltransferase;CDP-diacylglycerol glycerol-3-phosphate 3-phosphatidyltransferase (PHOSPHAGLYPSYN-RXN), EC 2.7.8.5
   CDP-DAG + sn-glycerol 3-phosphate => CMP + 1-(3-sn-phosphatidyl)-sn-glycerol 3-phosphate + H+  (system)
   Genes: BP2082

phospholipid remodeling (phosphatidylethanolamine, yeast)
1. glycerophosphodiester phosphodiesterase;L-1-glycerophophorylethanolamine phosphodiesterase (RXN-14160), EC 3.1.4.46, 3.1.4.2
   sn-glycero-3-phosphoethanolamine + H2O => ethanolamine + sn-glycerol 3-phosphate + H+  (system)
   Genes: BP1731
   Evidence: PMID 18083802

sulfolactate degradation I
1. R-sulfolactate oxidoreductase (RXN-11690), EC 1.1.1.338
   (2R)-3-sulfolactate + NADP+ <=> 3-sulfopyruvate + NADPH + H+  (system)
   Genes: BP2521

tunicamycin biosynthesis
1. UTP pyrophosphatase;UTP diphosphatase (RXN-14139), EC 3.6.1.9
   UTP + H2O => diphosphate + H+ + UMP  (system)
   Genes: BP2314
   Evidence: PMID 12218018

acetate formation from acetyl-CoA III (succinate)
1. succinyl-CoA:acetate CoA-transferase;acetyl:succinate CoA-transferase;succinyl-CoA:CoA transferase (RXN-8807), EC 2.8.3.18
   acetate + succinyl-CoA <=> acetyl-CoA + succinate  (system)
   Genes: BP2031

cis-zeatin biosynthesis
1. tRNA dimethylallyltransferase;tRNA(i6A37) synthase (RXN0-6274), EC 2.5.1.75
   dimethylallyl diphosphate + 16S -rRNA adenine => 2-methylthio-N-dimethylallyladenosine37 in tRNA + diphosphate  (system)
   Genes: BP0243

tetrapyrrole biosynthesis II (from glycine)
1. porphobilinogen synthase (PORPHOBILSYNTH-RXN), EC 4.2.1.24
   2 5-aminolevulinate => porphobilinogen + H+ + 2 H2O  (system)
   Genes: BP3648
2. porphobilinogen deaminase;hydroxymethylbilane synthase (OHMETHYLBILANESYN-RXN), EC 2.5.1.61
   4 porphobilinogen + H2O => 4 ammonium + preuroporphyrinogen  (system)
   Genes: BP2537

furfural degradation
1. furoyl-CoA dehydrogenase (2-FUROYL-COA-DEHYDROGENASE-RXN), EC 1.3.99.8
   an oxidized electron carrier + 2-furoyl-CoA + H2O => A(H2) + S-(5-hydroxy-2-furoyl)-CoA  (system)
   Genes: BP0684A

thiamine diphosphate biosynthesis IV (eukaryotes)
1. thiamine phosphate synthase;thiamine monophosphate pyrophosphorylase;TMP diphosphorylase;thiamine-phosphate diphosphorylase (THI-P-SYN-RXN), EC 2.5.1.3
   4-amino-2-methyl-5-(diphosphomethyl)pyrimidine + H+ + 4-methyl-5-(2-phosphooxyethyl)thiazole => diphosphate + thiamine phosphate  (system)
   Genes: BP0316

naphthalene degradation (aerobic)
1. naphthalene dioxygenase;naphthalene 1,2-dioxygenase (NAPHTHALENE-12-DIOXYGENASE-RXN), EC 1.14.12.12
   NADH + naphthalene + oxygen + H+ => (1R,2S)-1,2-dihydronaphthalene-1,2-diol + NAD+  (system)
   Genes: BP0586

preQ0 biosynthesis
1. 7-cyano-7-deazaguanine synthase (RXN-12093), EC 6.3.4.20
   ammonium + ATP + 7-carboxy-7-deazaguanine => preQ0 + ADP + H+ + phosphate + H2O  (system)
   Genes: BP0214

NAD/NADP-NADH/NADPH cytosolic interconversion (yeast)
1. NAD kinase;NAD(+) kinase (NAD-KIN-RXN), EC 2.7.1.23
   ATP + NAD+ => ADP + NADP+ + H+  (system)
   Genes: BP2505

L-arginine degradation II (AST pathway)
1. succinylornithine transaminase (SUCCORNTRANSAM-RXN), EC 2.6.1.81
   2-oxoglutarate + N2-succinyl-L-ornithine <=> N2-succinyl-L-glutamate 5-semialdehyde + L-glutamate  (system)
   Genes: BP0451 or BP3539

GDP-D-glycero-alpha-D-manno-heptose biosynthesis
1. D-sedoheptulose 7-phosphate isomerase (RXN0-4301), EC 5.3.1.28
   Sedoheptulose7-phosphate => D-glycero-D-manno-heptose 7-phosphate  (system)
   Genes: BP0388

Lipid A-core biosynthesis
1. ADP-heptose:Kdo2-lipid A heptosyltransferase (RXN0-5118)
   ADP-L-glycero-beta-D-manno-heptose + alpha-D-Kdo-(2rarr4)-alpha-D-Kdo-(2rarr6)-lipid A => ADP + heptosyl-Kdo2-lipid A + H+  (system)
   Genes: BP0094

detoxification of reactive carbonyls in chloroplasts
1. methylglyoxal reductase (RXN0-4281)
   methylglyoxal + NADPH + H+ => acetol + NADP+  (system)
   Genes: BP0900 or BP1609

methylglyoxal degradation III
1. methylglyoxal reductase (RXN0-4281)
   methylglyoxal + NADPH + H+ => acetol + NADP+  (system)
   Genes: BP0900 or BP1609

rutin degradation
1. quercetin 2,3-dioxygenase (QUERCETIN-23-DIOXYGENASE-RXN), EC 1.13.11.24
   quercetin + oxygen => 2-protocatechuoylphloroglucinolcarboxylate + carbon monoxide  (system)
   Genes: BP1600

uracil degradation III
1. malonic semialdehyde reductase;malonate semialdehyde reductase;3-hydroxypropionate:NADP+ oxidoreductase (RXN-8974), EC 1.1.1.298
   3-oxopropanoate + NADPH + H+ => 3-hydroxypropanoate + NADP+  (system)
   Genes: BP1241

PRPP biosynthesis I
1. ribose-phosphate pyrophosphokinase;ribose-phosphate diphosphokinase (PRPPSYN-RXN), EC 2.7.6.1
   ATP + ribose-5-phosphate <=> AMP + H+ + 5-phospho-alpha-D-ribose 1-diphosphate  (system)
   Genes: BP3125

glutathione biosynthesis
1. glutathione synthetase (GLUTATHIONE-SYN-RXN), EC 6.3.2.3
   ATP + glycine + gamma-L-glutamyl-L-cysteine => ADP + glutathione + H+ + phosphate  (system)
   Genes: BP1499

urea degradation II
1. urease (UREASE-RXN), EC 3.5.1.5
   2 H+ + urea + H2O <=> 2 ammonium + CO2  (system)
   Genes: BP3168 or BP3169 or BP3171

glutathione-glutaredoxin redox reactions
1. glutathione reductase (GLUTATHIONE-REDUCT-NADPH-RXN), EC 1.8.1.7
   NADPH + glutathione disulfide + H+ => 2 glutathione + NADP+  (system)
   Genes: BP2120

glutathione-peroxide redox reactions
1. glutathione reductase (GLUTATHIONE-REDUCT-NADPH-RXN), EC 1.8.1.7
   NADPH + glutathione disulfide + H+ => 2 glutathione + NADP+  (system)
   Genes: BP2120

CMP-2-keto-3-deoxy-D-glycero-D-galacto-nononate biosynthesis
1. 2-keto-3-deoxy-D-glycero-D-galacto-nononate-9-phosphate phosphatase (RXN-9992), EC 3.1.3.103
   3-deoxy-D-glycero-D-galacto-nononate 9-phosphate + H2O => 3-deoxy-D-glycero-D-galacto-non-2-ulopyranosonate + phosphate  (system)
   Genes: BP0700

indole-3-acetate biosynthesis II
1. indole-3-acetamide amidohydrolase;indole-3-acetamide amidase;indoleacetamide hydrolase (RXNN-404), EC 3.5.1.4
   indole-3-acetamide + H2O => ammonium + indole-3-acetate  (system)
   Genes: BP1827

indole-3-acetate biosynthesis IV (bacteria)
1. indole-3-acetamide amidohydrolase;indole-3-acetamide amidase;indoleacetamide hydrolase (RXNN-404), EC 3.5.1.4
   indole-3-acetamide + H2O => ammonium + indole-3-acetate  (system)
   Genes: BP1827

indole-3-acetate biosynthesis III (bacteria)
1. indole-3-acetamide amidohydrolase;indole-3-acetamide amidase;indoleacetamide hydrolase (RXNN-404), EC 3.5.1.4
   indole-3-acetamide + H2O => ammonium + indole-3-acetate  (system)
   Genes: BP1827

glucose degradation (oxidative)
1. gluconate 2-dehydrogenase;D-gluconate dehydrogenase (GLUCONATE-2-DEHYDROGENASE-RXN), EC 1.1.99.3
   an oxidized electron carrier + D-gluconate => 2-keto-D-gluconate + A(H2)  (system)
   Genes: BP0692

beta-(1,4)-mannan degradation
1. phosphomannomutase;phosphomannose mutase (PHOSMANMUT-RXN), EC 5.4.2.8
   alpha-D-mannose 1-phosphate <=> D-mannose-6-phosphate  (system)
   Genes: BP1970 or BP3141

L-ascorbate biosynthesis I (L-galactose pathway)
1. phosphomannomutase;phosphomannose mutase (PHOSMANMUT-RXN), EC 5.4.2.8
   alpha-D-mannose 1-phosphate <=> D-mannose-6-phosphate  (system)
   Genes: BP1970 or BP3141

beta-1,4-D-mannosyl-N-acetyl-D-glucosamine degradation
1. phosphomannomutase;phosphomannose mutase (PHOSMANMUT-RXN), EC 5.4.2.8
   alpha-D-mannose 1-phosphate <=> D-mannose-6-phosphate  (system)
   Genes: BP1970 or BP3141